beta-Alanine metabolism - Haloarcula hispanica ATCC 33960
KEGG pathway hhi00410
Organism: Haloarcula hispanica ATCC 33960 (Prokaryotes > Archaea > Methanobacteriota > Haloarcula)
Genes are placed on KEGG's reference pathway by orthology. The organism may not use every step.
Class: Metabolism > Metabolism of other amino acids

[Reactions]
  beta-Alanine <=> 3-Oxopropanoate. beta-Alanine + 2-Oxoglutarate <=> 3-Oxopropanoate + L-Glutamate (R00908, EC 2.6.1.19). Catalysed by 4-aminobutyrate aminotransferase: gabT (HAH_1241).
  beta-Alanine => D-4'-Phosphopantothenate. ATP + (R)-4-Phosphopantoate + beta-Alanine <=> AMP + Diphosphate + D-4'-Phosphopantothenate (R09379, EC 6.3.2.36). Catalysed by 4-phosphopantoate---beta-alanine ligase: HAH_2321.
  L-Aspartate => beta-Alanine. L-Aspartate <=> beta-Alanine + CO2 (R00489, EC 4.1.1.11). Catalysed by tyrosine decarboxylase / aspartate 1-decarboxylase: gadB (HAH_2325).
  3-Ureidopropionate <=> beta-Alanine. 3-Ureidopropionate + H2O <=> beta-Alanine + CO2 + Ammonia (R00905, EC 3.5.1.6). Catalysed by beta-ureidopropionase / N-carbamoyl-L-amino-acid hydrolase: amaB (HAH_5305).
  3-Aminopropanal => beta-Alanine. 3-Aminopropanal + NAD+ + H2O <=> beta-Alanine + NADH + H+ (R00904, EC 1.2.1.3). Catalysed by aldehyde dehydrogenase (NAD+): aldY1 (HAH_0949), aldY4 (HAH_2483), aldY2 (HAH_2904), aldY5 (HAH_4360).
  4-Aminobutyraldehyde => 4-Aminobutanoate. 4-Aminobutyraldehyde + NAD+ + H2O <=> 4-Aminobutanoate + NADH + H+ (R02549, EC 1.2.1.3). Catalysed by aldehyde dehydrogenase (NAD+): aldY1, aldY4, aldY2, aldY5.
